A KEGG organism pathway
Organism: Streptococcus suis GZ1 (serotype 2) (Prokaryotes > Bacteria > Bacilli > Streptococcus)
The steps and any description are KEGG's general ones. This genome's genes are matched to them by orthology.

Reaction sequence 1
(1) D-Glucose 1-phosphate => dTDP-glucose. dTTP + D-Glucose 1-phosphate <=> Diphosphate + dTDP-glucose (R02328, EC 2.7.7.24). Catalysed by glucose-1-phosphate thymidylyltransferase: SSGZ1_1152.
(2) dTDP-glucose => dTDP-4-oxo-6-deoxy-D-glucose. dTDP-glucose <=> dTDP-4-oxo-6-deoxy-D-glucose + H2O (R06513, EC 4.2.1.46). Catalysed by dTDP-glucose 4,6-dehydratase: SSGZ1_1149.
(3) dTDP-4-oxo-6-deoxy-D-glucose <=> dTDP-4-dehydro-beta-L-rhamnose (R06514, EC 5.1.3.13). Catalysed by dTDP-4-dehydrorhamnose 3,5-epimerase: SSGZ1_1151.
(4) dTDP-4-dehydro-beta-L-rhamnose => dTDP-L-rhamnose. dTDP-L-rhamnose + NADP+ <=> dTDP-4-dehydro-beta-L-rhamnose + NADPH + H+ (R02777, EC 1.1.1.133). Catalysed by dTDP-4-dehydrorhamnose reductase: SSGZ1_1148.

Reaction sequence 2
(1) UDP-N-acetyl-alpha-D-glucosamine => N-Acetyl-D-mannosamine. UDP-N-acetyl-alpha-D-glucosamine + H2O <=> N-Acetyl-D-mannosamine + UDP (R00414, EC 3.2.1.183). Catalysed by UDP-N-acetylglucosamine 2-epimerase (hydrolysing): SSGZ1_0572.
(2) N-Acetyl-D-mannosamine => N-Acetylneuraminate. N-Acetylneuraminate + Orthophosphate <=> N-Acetyl-D-mannosamine + Phosphoenolpyruvate + H2O (R01804, EC 2.5.1.56). Catalysed by N-acetylneuraminate synthase: SSGZ1_0571.
(3) N-Acetylneuraminate <=> CMP-N-acetylneuraminate. CTP + N-Acetylneuraminate <=> Diphosphate + CMP-N-acetylneuraminate (R01117, EC 2.7.7.43). Catalysed by N-acylneuraminate cytidylyltransferase: SSGZ1_0574.

Further reactions
  N-Acetyl-D-mannosamine 6-phosphate <=> N-Acetylneuraminate 9-phosphate. N-Acetylneuraminate 9-phosphate + Orthophosphate <=> N-Acetyl-D-mannosamine 6-phosphate + Phosphoenolpyruvate + H2O (R04435, EC 2.5.1.56). Catalysed by N-acetylneuraminate synthase: SSGZ1_0571.
  N-Glycoloyl-neuraminate <=> CMP-N-glycoloylneuraminate. CTP + N-Glycoloyl-neuraminate <=> Diphosphate + CMP-N-glycoloylneuraminate (R04215, EC 2.7.7.43). Catalysed by N-acylneuraminate cytidylyltransferase: SSGZ1_0574.
  D-Glucose 1-phosphate <=> UDP-glucose. UTP + D-Glucose 1-phosphate <=> Diphosphate + UDP-glucose (R00289, EC 2.7.7.9). Catalysed by UTP--glucose-1-phosphate uridylyltransferase: SSGZ1_1852.
  N-Acetyl-alpha-D-glucosamine 1-phosphate => UDP-N-acetyl-alpha-D-glucosamine. UTP + N-Acetyl-alpha-D-glucosamine 1-phosphate <=> Diphosphate + UDP-N-acetyl-alpha-D-glucosamine (R00416, EC 2.7.7.23). Catalysed by bifunctional UDP-N-acetylglucosamine pyrophosphorylase / glucosamine-1-phosphate N-acetyltransferase: SSGZ1_1415.

Compounds on the reference map, across all species
UDP-glucose; UDP-N-acetyl-alpha-D-glucosamine; GDP-mannose; D-Glucose 1-phosphate; CMP-N-acetylneuraminate; UDP-glucuronate; D-Ribulose 5-phosphate; UDP-N-acetyl-D-galactosamine; N-Acetylneuraminate; D-Mannose 6-phosphate; GDP-L-fucose; CDP-glucose; D-Mannose 1-phosphate; N-Acetyl-D-mannosamine; dTDP-4-dehydro-beta-L-rhamnose; dTDP-glucose; Ferricytochrome b5; Ferrocytochrome b5; D-Arabinose 5-phosphate; UDP-N-acetyl-D-mannosamine; 3-Deoxy-D-manno-octulosonate; CDP-4-dehydro-6-deoxy-D-glucose; GDP-4-dehydro-6-deoxy-D-mannose; CDP-abequose; UDP-L-rhamnose; UDP-L-iduronate; GDP-6-deoxy-D-talose; GDP-6-deoxy-D-mannose; dTDP-6-deoxy-beta-L-talose; dTDP-L-rhamnose; N-Glycoloyl-neuraminate; CDP-3,6-dideoxy-D-glucose; CDP-3,6-dideoxy-D-mannose; CMP-N-glycoloylneuraminate; UDP-4-dehydro-6-deoxy-D-glucose; CMP-3-deoxy-D-manno-octulosonate; N-Acetyl-D-mannosamine 6-phosphate; dTDP-4-amino-4,6-dideoxy-D-glucose; CDP-4-dehydro-3,6-dideoxy-D-glucose; dTDP-4-amino-4,6-dideoxy-D-galactose; 3-Deoxy-D-manno-octulosonate 8-phosphate; N-Acetyl-alpha-D-glucosamine 1-phosphate; UDP-N-acetyl-2-amino-2-deoxy-D-glucuronate; UDP-2-acetamido-4-dehydro-2,6-dideoxyglucose; UDP-2-acetamido-4-amino-2,4,6-trideoxy-alpha-D-glucose; Sedoheptulose 7-phosphate; dTDP-4-acetamido-4,6-dideoxy-D-glucose; UDP-N-acetyl-D-mannosaminouronate; N-Acetylneuraminate 9-phosphate; ADP-D-glycero-beta-D-manno-heptose; ADP-L-glycero-beta-D-manno-heptose; dTDP-D-fucose; D-glycero-beta-D-manno-Heptose 7-phosphate; D-glycero-beta-D-manno-Heptose 1-phosphate; D-glycero-beta-D-manno-Heptose 1,7-bisphosphate; dTDP-4-oxo-6-deoxy-D-glucose; dTDP-3-oxo-6-deoxy-D-glucose; dTDP-3-amino-3,6-dideoxy-D-glucose; UDP-N-acetyl-D-galactosaminuronic acid; UDP-L-Ara4N; UDP-L-Ara4FN; UDP-L-Ara4O; Undecaprenyl phosphate alpha-L-Ara4FN; Undecaprenyl phosphate alpha-L-Ara4N; CDP-4-dehydro-3,6-dideoxy-D-glucose epimer; CDP-ascarylose; UDP-4-keto-rhamnose; UDP-2,3-diacetamido-2,3-dideoxy-alpha-D-glucuronate; UDP-2,3-diacetamido-2,3-dideoxy-alpha-D-mannuronate; UDP-2-acetamido-2,6-dideoxy-beta-L-arabino-hexos-4-ulose; D-glycero-alpha-D-manno-Heptose 7-phosphate; D-glycero-alpha-D-manno-Heptose 1,7-bisphosphate; D-glycero-alpha-D-manno-Heptose 1-phosphate; GDP-D-glycero-alpha-D-manno-heptose; dTDP-3-amino-3,6-dideoxy-alpha-D-galactopyranose; dTDP-3-dehydro-6-deoxy-alpha-D-galactopyranose; UDP-4-amino-4,6-dideoxy-N-acetyl-beta-L-altrosamine; UDP-2,4-bis(acetamido)-2,4,6-trideoxy-beta-L-altropyranose; 2,4-Bis(acetamido)-2,4,6-trideoxy-beta-L-altropyranose; Pseudaminic acid; CMP-pseudaminic acid; dTDP-3-acetamido-3,6-dideoxy-alpha-D-galactopyranose; UDP-N,N'-diacetylbacillosamine; UDP-2-acetamido-3-amino-2,3-dideoxy-alpha-D-glucuronate; UDP-2-acetamido-2-deoxy-alpha-D-ribo-hex-3-uluronate; dTDP-4-acetamido-4,6-dideoxy-alpha-D-galactose; N,N'-Diacetyllegionaminate; CMP-N,N'-diacetyllegionaminate; 2,4-Diacetamido-2,4,6-trideoxy-D-mannopyranose; GDP-4-dehydro-3,6-dideoxy-alpha-D-mannose; GDP-beta-L-colitose; GDP-4-amino-4,6-dideoxy-alpha-D-mannose; GDP-4-acetamido-4,6-dideoxy-alpha-D-mannose; dTDP-alpha-D-fucofuranose; UDP-2-acetamido-2,6-dideoxy-beta-L-talose; UDP-2-acetamido-2,6-dideoxy-beta-L-lyxo-4-hexulose; UDP-N-acetyl-beta-L-fucosamine; 3-Deoxy-D-glycero-D-galacto-non-2-ulopyranosonate; 3-Deoxy-D-glycero-D-galacto-non-2-ulopyranosonate 9-phosphate; CMP-3-deoxy-D-glycero-D-galacto-non-2-ulopyranosonate; UDP-2-acetamido-2-deoxy-alpha-D-galacturonamide; UDP-2,3-dideoxy-2-acetamido-3-acetamidino-alpha-D-mannuronic acid; UDP-2-acetamido-4-(D-alanylamino)-2,4,6-trideoxy-alpha-D-glucopyranose; UDP-2-acetamido-4-(D-alanylamino)-2,4,6-trideoxy-alpha-D-mannopyranose; 2-Acetamido-4-(D-alanylamino)-2,4,6-trideoxy-D-mannopyranose; 5-N-Acetyl-7-N-(D-alanyl)-legionaminic acid; CMP-5-N-acetyl-7-N-(D-alanyl)-legionaminic acid; UDP-2,4-diacetamido-2,4,6-trideoxy-beta-L-idose; UDP-2,4-diacetamido-2,4,6-trideoxy-beta-L-gulose; 2,4-Diacetamido-2,4,6-trideoxy-beta-L-gulose; 5,7-Diacetamido-3,5,7,9-tetradeoxy-L-glycero-D-galacto-non-2-ulosonic acid; CMP-5,7-diacetamido-3,5,7,9-tetradeoxy-L-glycero-D-galacto-non-2-ulosonic acid; dTDP-3-acetamido-3,6-dideoxy-alpha-D-glucose; UDP-2-acetamido-2,6-dideoxy-alpha-D-galactose; UDP-2-acetamido-2,6-dideoxy-alpha-D-glucose; UDP-2,6-dideoxy-2-acetamidino-beta-L-galactose; UDP-4-amino-4,6-dideoxy-N-acetyl-beta-L-idosamine; GDP-N-formyl-alpha-D-perosamine; UDP-2-acetamido-4-amino-2,4,6-trideoxy-D-galactose; UDP-2-acetamido-2-deoxy-L-altruronic acid; UDP-N-acetyl-alpha-D-xylosamine; UDP-yelosamine

Name of this pathway: O-Antigen nucleotide sugar biosynthesis - Streptococcus suis GZ1 (serotype 2)
KEGG pathway ssw00541
Class: Metabolism > Glycan biosynthesis and metabolism

Modules complete in this genome
  dTDP-L-Rha biosynthesis, Glc-1P => dTDP-L-Rha (M00793)
  CMP-Neu5Ac biosynthesis, bacteria, UDP-GlcNAc => CMP-Neu5Ac (M00922)

Related pathways
  Pentose phosphate pathway; Fructose and mannose metabolism; Amino sugar and nucleotide sugar metabolism
